One subsystem of HOT1A3_carveme_annotations_gapfill_model_SEED_model (wosnat/HOT1A3-model), a genome-scale metabolic model of an organism or community that the file does not name: 3 reactions and 3 genes.
The model file names no subsystems; reactions are grouped by the subsystem or pathway that their identifiers have in BiGG, VMH, KEGG or MetaCyc, so a group may be only a fragment of its pathway.

1. 6 Carboxyhexanoyl CoA L alanine C carboxyhexanoyltransferase decarboxylating, EC 2.3.1.47
   L-Alanine + H+ + Pimeloyl-CoA => CoA + CO2 + 8-Amino-7-oxononanoate  (cytosol_0)
   Genes: ACZ81_RS06670

2. S-Adenosyl-L-methionine:8-amino-7-oxononanoate aminotransferase, EC 2.6.1.62
   S-Adenosyl-L-methionine + 8-Amino-7-oxononanoate <=> 7-8-Diaminononanoate + S-Adenosyl-4-methylthio-2-oxobutanoate  (cytosol_0)
   Genes: ACZ81_RS06660

3. 7,8-Diaminononanoate:carbon-dioxide cyclo-ligase, EC 6.3.3.3
   ATP + CO2 + 7-8-Diaminononanoate => ADP + Phosphate + 3 H+ + Dethiobiotin  (cytosol_0)
   Genes: ACZ81_RS06680

Genes: ACZ81_RS06660, ACZ81_RS06680, ACZ81_RS06670

Subsystem: Biotin metabolism